Valine, leucine and isoleucine degradation in Lactiplantibacillus paraplantarum
Subsystem of Lactobacillus paraplantarum L-ZS9 (Tjmoutinho/Lactobacillus), a genome-scale metabolic model of Lactiplantibacillus paraplantarum. It holds 3 reactions and 1 gene.
The model file names no subsystems; reactions are grouped by the subsystem or pathway that their identifiers have in BiGG, VMH, KEGG or MetaCyc, so a group may be only a fragment of its pathway.

- 2-Oxoglutarate + L-Isoleucine ⇌ L-Glutamate + 3MOP in the cytosol. L-Isoleucine:2-oxoglutarate aminotransferase (EC 2.6.1.42), encoded by 60520_._3_._peg_._2697.
- 2-Oxoglutarate + L-Valine ⇌ L-Glutamate + 3-Methyl-2-oxobutanoate in the cytosol. L-Valine:2-oxoglutarate aminotransferase (EC 2.6.1.42, 2.6.1.6), encoded by 60520_._3_._peg_._2697.
- 2-Oxoglutarate + L-Leucine ⇌ L-Glutamate + 4MOP in the cytosol. L-Leucine:2-oxoglutarate aminotransferase (EC 2.6.1.42, 2.6.1.6, 2.6.1.67), encoded by 60520_._3_._peg_._2697.